AGORA2 Bacillus cereus IS075: Sulfur metabolism
Organism: Bacillus cereus IS075
12 reactions and 27 genes.

- S-Alkyl-L-cysteine S-oxide <-> 2-aminoacrylic acid + Alkyl sulfenate in the cytosol. S-Alkyl-L-cysteine S-oxide alkyl-sulfenate-lyase, encoded by IAU_RS13690 or WP_001201909.1 or IAU_RS19940 or WP_001175834.1 or WP_000122291.1.
- Menaquinol 8 + Phosphoadenosine phosphosulfate -> 2 H+ + Menaquinone 8 + adenosine 3,5-bismonophosphate(4-) + Sulfite in the cytosol. Adenosine phosphosulfate reductase (Menaquinol) (EC 1.8.4.8), encoded by 718220.3.2109_12.peg.
- 3 Oxidized ferredoxin + 3 H2O + Hydrogen sulfide <-> 3 Reduced ferredoxin + 2 H+ + Sulfite in the cytosol. Sulfite reductase (ferredoxin) (EC 1.8.7.1), encoded by IAU_RS08985. MetaNetX MNXR84814.
- 5 H+ + 3 NADPH + Sulfite -> 3 H2O + Hydrogen sulfide + 3 NADP+ in the cytosol. sulfite reductase (NADPH2) (EC 1.8.1.2), encoded by 718220.3.3385_15.peg.
- 2 Reduced glutathione + thiosulfate(2-) <-> Oxidized glutathione + Hydrogen sulfide + Sulfite in the cytosol. Thiosulfate thiol sulfurtransferase, encoded by IAU_RS14380 or WP_001020761.1 or IAU_RS14545 or WP_000439906.1 or WP_000973746.1. MetaNetX MNXR84885.
- 2 Aryl thiol + Hydroperoxide <-> H2O + alcohol + Oxidized thiol-containing reductant (R-S-S-R) in the cytosol. thiol-containing-reductant:hydroperoxide oxidoreductase, encoded by WP_001133472.1 or WP_000924421.1 or WP_000633716.1.
- Acetoacetate + Coenzyme M + NADP+ <-> CO2 + NADPH + 2-(2-Oxopropylthio)ethanesulfonate in the cytosol. 2-mercaptoethanesulfonate,acetoacetate:NADP+ oxidoreductase, encoded by WP_001288072.1.
- H2O + S-Methyl-3-phospho-1-thio-D-glycerate <-> H+ + S-Methyl-1-thio-D-glycerate + phosphate in the cytosol. S-Methyl-3-phospho-1-thio-D-glycerate phosphohydrolase, encoded by WP_000288837.1 or IAU_RS05380.
- phosphate + Sulfoacetaldehyde -> Acetyl phosphate + H+ + Sulfite in the cytosol. Sulfoacetaldehyde acetyltransferase (EC 2.3.3.15), encoded by IAU_RS04750.
- Reduced FMN + O2 + Taurine -> Aminoacetaldehyde + FMN + H2O + H+ + Sulfite in the cytosol. FMN-dependent monooxygenase taurine, encoded by IAU_RS02275 or WP_000422270.1. MetaNetX MNXR82821.
- H2O + Phosphoadenosine phosphosulfate + Reduced thioredoxin -> AMP + 2 H+ + phosphate + Sulfite + Oxidized thioredoxin in the cytosol. AMP,sulfite:thioredoxin-disulfide oxidoreductase(adenosine-5-phosphosulfate-forming) (EC 1.8.4.10), encoded by IAU_RS09000 and IAU_RS09000. MetaNetX MNXR81713.
- H+ + NADPH + Oxidized thioredoxin <-> NADP+ + Reduced thioredoxin in the cytosol. Thioredoxin reductase (EC 1.8.1.9), encoded by IAU_RS08635 or IAU_RS18625 or IAU_RS19835 or IAU_RS25180. MetaNetX MNXR84310.

Genes: IAU_RS13690, WP_001201909.1, IAU_RS19940, WP_001175834.1, WP_000122291.1, 718220.3.2109_12.peg, IAU_RS08985, WP_001133472.1, WP_000924421.1, WP_000633716.1, WP_001288072.1, WP_000288837.1, IAU_RS05380, IAU_RS09000, IAU_RS04750, 718220.3.3385_15.peg, IAU_RS02275, WP_000422270.1, IAU_RS08635, IAU_RS18625, IAU_RS19835, IAU_RS25180, IAU_RS14380, WP_001020761.1, IAU_RS14545, WP_000439906.1, WP_000973746.1